AGORA2 Streptococcus mutans TCI 234: Plant polysaccharide degradation
Organism: Streptococcus mutans TCI 234
11 reactions and 5 genes.

- Apigenin 7-O-beta-D-glucoside + UDP-apiose <-> Apigenin 7-O-[beta-D-apiosyl-(1->2)-beta-D-glucoside] + H+ + UDP in the cytosol. UDP-apiose:apigenin 7-O-beta-D-glucoside 2-O-beta-D-apiofuranosyltransferase, encoded by KAI_RS0101280.
- Digalacturonate + H2O <-> 2 D-Galacturonate in the cytosol. Digalacturonate hydrolase, encoded by KAI_RS0103905.
- 29 H2O + Chicory inulin -> 29 D-Fructose + D-glucose in the cytosol. Inulin degradation by beta-2->1-fructanase, no gene assigned.
- 2 H2O + Kestose (2 fru, 1 glc inulin-type fructo-oligosaccharide) -> 2 D-Fructose + D-glucose in the extracellular space. Beta-2-1 fructan degradation, extracellular (EC 3.2.1.65), no gene assigned.
- 4 H2O + Kestopentaose (4 fru, 1 glc inulin-type fructo-oligosaccharide) -> 4 D-Fructose + D-glucose in the extracellular space. Beta-2-1 fructan degradation, extracellular (EC 3.2.1.65), no gene assigned.
- 3 H2O + Kestotetraose (3 fru, 1 glc inulin-type fructo-oligosaccharide) -> 3 D-Fructose + D-glucose in the extracellular space. Beta-2-1 fructan degradation, extracellular (EC 3.2.1.65), no gene assigned.
- H2O + Stachyose <-> D-Galactose + Raffinose in the cytosol. a-galactosidase (stachyose) (EC 3.2.1.22), encoded by KAI_RS0103875 or WP_019319124.1.
- H2O + Raffinose -> D-Galactose + Sucrose in the cytosol. Raffinose galactohydrolase (EC 3.2.1.22), encoded by KAI_RS0103875 or WP_019319124.1.
- H2O + Sucrose -> D-Fructose + D-glucose in the cytosol. sucrose hydrolyzing enzyme (EC 3.2.1.26), no gene assigned.
- H2O + Raffinose -> D-Fructose + Melibiose in the cytosol. raffinose hydrolyzing enzyme (EC 3.2.1.26), encoded by KAI_RS0100365.
- H2O + Melibiose -> D-Galactose + D-glucose in the cytosol. a-galactosidase (melibiose) (EC 3.2.1.22), encoded by WP_019319124.1 or KAI_RS0103875.